Reactions with no subsystem in an organism or community that the file does not name
Subsystem of E. coli iJR904 (bioasp/meneco-pp), a genome-scale metabolic model of an organism or community that the file does not name. It holds 7 reactions.

- Protein disulfide isomerase II (oxidized) + 2 Reduced glutathione -> Oxidized glutathione + Protein disulfide isomerase II (reduced) in the periplasm. DsbC:glutathione thiotransferase, no gene assigned.
- Fused thiol:disulfide interchange protein (oxidized) + Reduced thioredoxin -> Fused thiol:disulfide interchange protein (reduced) + Oxidized thioredoxin in the cytosol. DsbD reductase, no gene assigned.
- Periplasmic disulfide isomerase/thiol-disulphide oxidase (oxidized) + 2 Reduced glutathione -> Oxidized glutathione + Periplasmic disulfide isomerase/thiol-disulphide oxidase (reduced) in the periplasm. DsbG:glutathione thiotransferase, no gene assigned.
- Glutaredoxin (oxidized) + 2 Reduced glutathione -> Glutaredoxin (reduced) + Oxidized glutathione in the cytosol. Glutaredoxin reductase (EC 1.8.4.2), no gene assigned.
- lac-L + Menaquinone 8 -> Pyruvate + Menaquinol 8 in the cytosol. L-LACD3, no gene assigned.
- H2O + Phosphonate -> Hydrogen + Phosphate in the periplasm. Phosphonate hydrogenase (periplasm), no gene assigned.
- 2 H+ + 2 Superoxide anion -> Hydrogen peroxide + O2 in the periplasm. Superoxide dismutase (EC 1.15.1.1), no gene assigned.